SRR9274793.asm1 (Gibbons-Lab/2021_microbiome_course_data): Nucleotides and nucleic acids
Organism: an organism or community that the file does not name
8 reactions and 3 genes.
The model file names no subsystems; reactions are grouped by the subsystem or pathway that their identifiers have in BiGG, VMH, KEGG or MetaCyc, so a group may be only a fragment of its pathway.

1. NAD kinase  GTP, EC 2.7.1.23
   GTP + NAD+ => GDP + H+ + NADP+  (cytosol)
   Genes: k141_60_45
   MetaNetX MNXR101883

2. NAD kinase  dATP, EC 2.7.1.23
   DATP + NAD+ => DADP + H+ + NADP+  (cytosol)
   Genes: k141_60_45
   MetaNetX MNXR101884

3. NAD kinase  dGTP, EC 2.7.1.23
   DGTP + NAD+ => DGDP + H+ + NADP+  (cytosol)
   Genes: k141_60_45
   MetaNetX MNXR101885

4. NAD kinase  dCTP, EC 2.7.1.23
   DCTP + NAD+ => DCDP + H+ + NADP+  (cytosol)
   Genes: k141_60_45
   MetaNetX MNXR101886

5. NAD kinase  dTTP, EC 2.7.1.23
   DTTP + NAD+ => DTDP + H+ + NADP+  (cytosol)
   Genes: k141_60_45
   MetaNetX MNXR101887

6. Phosphoribosylformylglycinamidine synthase, EC 6.3.5.3
   ATP + N2-Formyl-N1-(5-phospho-D-ribosyl)glycinamide + L-Glutamine + H2O => ADP + 2-(Formamido)-N1-(5-phospho-D-ribosyl)acetamidine + L-Glutamate + 2 H+ + Phosphate  (cytosol)
   Genes: k141_90_23
   Rhea 17129, 17130; MetaNetX MNXR138721

7. Phosphoribosylaminoimidazole synthetase, EC 6.3.3.1
   ATP + 2-(Formamido)-N1-(5-phospho-D-ribosyl)acetamidine => ADP + 5-amino-1-(5-phospho-D-ribosyl)imidazole + H+ + Phosphate  (cytosol)
   Genes: k141_90_39
   Rhea 23032, 23033; MetaNetX MNXR138720

8. Uricase, EC 1.7.3.3
   2 H2O + O2 + Urate => Allantoin + CO2 + Hydrogen peroxide  (cytosol)
   Rhea 30651, 30652; MetaNetX MNXR105159